pyruvate fermentation to butanol II (engineered) in an organism or community that the file does not name
Subsystem of filtered-Reactions.tbl (DriesClose/Validation-PaRMMoSaHN), a genome-scale metabolic model of an organism or community that the file does not name. It holds 26 reactions and 5 genes.

reaction | equation | compartment | EC | gene rule | PMID
rxn00178_c0: Acetyl-CoA:acetyl-CoA C-acetyltransferase | 2 Acetyl-CoA <=> CoA + Acetoacetyl-CoA | cytosol | 2.3.1.16, 2.3.1.9 | OCPOBL_18985 | -
rxn01451_c0: (S)-3-Hydroxybutanoyl-CoA:NAD+ oxidoreductase | NAD + (S)-3-Hydroxybutyryl-CoA <=> H+ + NADH + Acetoacetyl-CoA | cytosol | 1.1.1.35 | OCPOBL_18975 | -
rxn00869_c0: butanal:NAD+ oxidoreductase (CoA-acylating) | NAD + CoA + Butanal <=> H+ + NADH + Butyryl-CoA | cytosol | 1.2.1.57 | OCPOBL_06535 or OCPOBL_08295 or OCPOBL_15640 | -
rxn00870_c0: butanal:NADP+ oxidoreductase (CoA-acylating) | NADP + CoA + Butanal <=> H+ + NADPH + Butyryl-CoA | cytosol | 1.2.1.57 | OCPOBL_06535 or OCPOBL_08295 or OCPOBL_15640 | -
rxn00874_c0: butanoyl-CoA:acetyl-CoA C-butanoyltransferase | Acetyl-CoA + Butyryl-CoA <=> CoA + 3-Oxohexanoyl-CoA | cytosol | 2.3.1.9, 2.3.1.16 | OCPOBL_18985 | -
rxn03249_c0: (S)-Hydroxyhexanoyl-CoA:NAD+ oxidoreductase | NAD + (S)-Hydroxyhexanoyl-CoA <=> H+ + NADH + 3-Oxohexanoyl-CoA | cytosol | 1.1.1.35 | OCPOBL_18975 | -
rxn02167_c0: (S)-3-Hydroxybutanoyl-CoA hydro-lyase | (S)-3-Hydroxybutyryl-CoA <=> H2O + Crotonyl-CoA | cytosol | 4.2.1.150 | - | -
rxn02168_c0: (3R)-3-Hydroxybutanoyl-CoA hydro-lyase | (R)-3-Hydroxybutanoyl-CoA <=> H2O + Crotonyl-CoA | cytosol | 4.2.1.150 | - | -
rxn03874_c0: rxn03874 | H+ + H2O + Crotonyl-CoA <=> 3-Hydroxybutanoyl-CoA | cytosol | 4.2.1.150 | - | -
rxn03239_c0: (S)-3-Hydroxyhexadecanoyl-CoA:NAD+ oxidoreductase | NAD + (S)-3-Hydroxyhexadecanoyl-CoA <=> H+ + NADH + 3-Oxopalmitoyl-CoA | cytosol | 1.1.1.35 | OCPOBL_18975 | -
rxn03242_c0: (S)-3-Hydroxydodecanoyl-CoA:NAD+ oxidoreductase | NAD + (S)-3-Hydroxydodecanoyl-CoA <=> H+ + NADH + 3-Oxododecanoyl-CoA | cytosol | 1.1.1.35 | OCPOBL_18975 | -
rxn03244_c0: (S)-Hydroxydecanoyl-CoA:NAD+ oxidoreductase | NAD + (S)-Hydroxydecanoyl-CoA <=> H+ + NADH + 3-Oxodecanoyl-CoA | cytosol | 1.1.1.35 | OCPOBL_18975 | -
rxn03246_c0: (S)-Hydroxyoctanoyl-CoA:NAD+ oxidoreductase | NAD + (S)-Hydroxyoctanoyl-CoA <=> H+ + NADH + 3-Oxooctanoyl-CoA | cytosol | 1.1.1.35 | OCPOBL_18975 | -
rxn03287_c0: 3alpha,7alpha,24-trihydroxy-5beta-cholestanoyl-CoA:NAD+ oxidoreductase | NAD + 3alpha,7alpha,24-Trihydroxy-5beta-cholestanoyl-CoA <=> H+ + NADH + 3alpha,7alpha-Dihydroxy-5beta-24-oxocholestanoyl-CoA | cytosol | 1.1.1.35 | OCPOBL_18975 | -
rxn03289_c0: 3alpha,7alpha,12alpha,24-tetrahydroxy-5beta-cholestanoyl-CoA:NAD+ oxidoreductase | NAD + 3alpha,7alpha,12alpha,24-Tetrahydroxy-5beta-cholestanoyl-CoA <=> H+ + NADH + 3alpha,7alpha,12alpha-Trihydroxy-5beta-24-oxocholestanoyl-CoA | cytosol | 1.1.1.35 | OCPOBL_18975 | -
rxn15495_c0: 3alpha,7alpha,12alpha,24-tetrahydroxy-5beta-cholestanoyl-CoA:NAD+ oxidoreductase | NAD + (24R,25R)-3alpha,7alpha,12alpha,24-Tetrahydroxy-5beta-cholestan-26- oyl-CoA <=> H+ + NADH + 3alpha,7alpha,12alpha-Trihydroxy-5beta-24-oxocholestanoyl-CoA | cytosol | 1.1.1.35 | OCPOBL_18975 | -
rxn03860_c0: (3S)-3-Hydroxyacyl-CoA:NAD+ oxidoreductase | NAD + (Hydroxymethylphenyl)succinyl-CoA <=> H+ + NADH + Benzoylsuccinyl-CoA | cytosol | 1.1.1.35 | OCPOBL_18975 | -
rxn04750_c0: (S)-3-hydroxyacyl-CoA:NAD+ oxidoreductase | H+ + NADH + 3-Oxoadipyl-CoA => NAD + (3S)-3-Hydroxyadipyl-CoA | cytosol | 1.1.1.35 | OCPOBL_18975 | -
rxn06037_c0: (3S)-3-Hydroxyacyl-CoA:NAD+ oxidoreductase | NAD + (S)-3-Hydroxyacyl-CoA <=> H+ + NADH + 3-Oxoacyl-CoA | cytosol | 1.1.1.35 | OCPOBL_18975 | -
rxn06777_c0: (S)-3-Hydroxytetradecanoyl-CoA:NAD+ oxidoreductase | H+ + NADH + 3-Oxotetradecanoyl-CoA => NAD + (S)-3-Hydroxytetradecanoyl-CoA | cytosol | 1.1.1.35 | OCPOBL_18975 | -
rxn07680_c0: rxn07680 | NAD + 3-Hydroxy-OPC8-CoA <=> H+ + NADH + 3-Oxo-OPC8-CoA | cytosol | 1.1.1.35 | OCPOBL_18975 | -
rxn07684_c0: rxn07684 | NAD + 3-Hydroxy-OPC6-CoA <=> H+ + NADH + 3-Oxo-OPC6-CoA | cytosol | 1.1.1.35 | OCPOBL_18975 | -
rxn07688_c0: rxn07688 | NAD + 3-Hydroxy-OPC4-CoA <=> H+ + NADH + 3-Oxo-OPC4-CoA | cytosol | 1.1.1.35 | OCPOBL_18975 | -
rxn07883_c0: 3-hydroxy-5-methylhex-4-enoyl-CoA:NAD+ oxidoreductase | NAD + 3-Hydroxy-5-methylhex-4-enoyl-CoA <=> H+ + NADH + 5-Methyl-3-oxo-4-hexenoyl-CoA | cytosol | 1.1.1.35 | OCPOBL_18975 | -
rxn08700_c0: 3-hydroxyacyl-CoA dehydrogenase (3-oxooctadecanoyl-CoA) | NAD + (S)-3-Hydroxyoctadecanoyl-CoA => H+ + NADH + 3-Oxostearoyl-CoA | cytosol | 1.1.1.35 | OCPOBL_18975 | -
rxn15510_c0: 3-Hydroxy-2-methylpropanoate:NAD+ oxidoreductase | NAD + (2R)-3-hydroxy-2-methylpropanoate <=> H+ + NADH + (2S)-2-methyl-3-oxopropanoate | cytosol | 1.1.1.35 | OCPOBL_18975 | -

Genes: OCPOBL_18985, OCPOBL_06535, OCPOBL_08295, OCPOBL_15640, OCPOBL_18975